GCA_000742135.1 (dienerlab/2026_strain_course): D-mannose degradation I
Organism: an organism or community that the file does not name
32 reactions and 4 genes.

- Sucrose + Protein N-pros-phosphohistidine -> 6-Phosphosucrose + Protein histidine in the cytosol. protein-Npi-phospho-L-histidine:sugar phosphotransferase (EC 2.7.1.191), encoded by KN046818_1_2702 and KN046818_1_4020.
- D-Mannose + Protein N-pros-phosphohistidine -> D-mannose-6-phosphate + Protein histidine in the cytosol. Protein-N(pai)-phosphohistidine:sugar N(pai)-phosphotransferase (EC 2.7.1.191), encoded by KN046818_1_2702 and KN046818_1_4020.
- D-mannose-6-phosphate <-> D-fructose-6-phosphate in the cytosol. D-mannose-6-phosphate aldose-ketose-isomerase (EC 5.3.1.8), encoded by KN046818_1_1966 or KN046818_1_4100.
- D-mannose-6-phosphate <-> 6-O-phosphonato-beta-D-fructofuranose in the cytosol. D-mannose-6-phosphate aldose-ketose-isomerase (EC 5.3.1.8), encoded by KN046818_1_1966 or KN046818_1_4100.
- GLUM + Protein N-pros-phosphohistidine -> D-Glucosamine phosphate + Protein histidine in the cytosol. Protein-N(pai)-phosphohistidine:sugar N(pai)-phosphotransferase (EC 2.7.1.191), encoded by KN046818_1_2702 and KN046818_1_4020.
- Protein N-pros-phosphohistidine + D-Mannitol -> D-mannitol-1-phosphate + Protein histidine in the cytosol. Protein-N(pai)-phosphohistidine:sugar N(pai)-phosphotransferase (EC 2.7.1.191), encoded by KN046818_1_2702 and KN046818_1_4020.
- D-Glucose + Protein N-pros-phosphohistidine -> D-glucose-6-phosphate + Protein histidine in the cytosol. Protein-N(pai)-phosphohistidine:sugar N(pai)-phosphotransferase (EC 2.7.1.191), encoded by KN046818_1_2702 and KN046818_1_4020.
- D-Fructose + Protein N-pros-phosphohistidine -> D-fructose-1-phosphate + Protein histidine in the cytosol. Protein-N(pai)-phosphohistidine:sugar N(pai)-phosphotransferase (EC 2.7.1.191), encoded by KN046818_1_2702 and KN046818_1_4020.
- L-Sorbose + Protein N-pros-phosphohistidine -> Protein histidine + L-Sorbose 1P in the cytosol. Protein-N(pai)-phosphohistidine:sugar N(pai)-phosphotransferase (EC 2.7.1.191), encoded by KN046818_1_2702 and KN046818_1_4020.
- Maltose + Protein N-pros-phosphohistidine -> maltose-6-phosphate + Protein histidine in the cytosol. Protein-N(pai)-phosphohistidine:sugar N(pai)-phosphotransferase (EC 2.7.1.191), encoded by KN046818_1_2702 and KN046818_1_4020.
- LACT + Protein N-pros-phosphohistidine -> Lactose-6-phosphate + Protein histidine in the cytosol. Protein-N(pai)-phosphohistidine:sugar N(pai)-phosphotransferase (EC 2.7.1.191), encoded by KN046818_1_2702 and KN046818_1_4020.
- Protein N-pros-phosphohistidine + Salicin -> Salicin-6P + Protein histidine in the cytosol. Protein-N(pai)-phosphohistidine:sugar N(pai)-phosphotransferase (EC 2.7.1.191), encoded by KN046818_1_2702 and KN046818_1_4020.
- Protein N-pros-phosphohistidine + Ursin -> Protein histidine + Arbutin-6P in the cytosol. Protein-N(pai)-phosphohistidine:sugar N(pai)-phosphotransferase (EC 2.7.1.191), encoded by KN046818_1_2702 and KN046818_1_4020.
- N-Acetyl-D-glucosamine + Protein N-pros-phosphohistidine -> N-Acetyl-D-glucosamine 6-phosphate + Protein histidine in the cytosol. Protein-N(pai)-phosphohistidine:sugar N(pai)-phosphotransferase (EC 2.7.1.191), encoded by KN046818_1_2702 and KN046818_1_4020.
- Protein N-pros-phosphohistidine + Dulcose -> Galactitol 1-phosphate + Protein histidine in the cytosol. Protein-N(pai)-phosphohistidine:sugar N(pai)-phosphotransferase (EC 2.7.1.191), encoded by KN046818_1_2702 and KN046818_1_4020.
- Sorbitol + Protein N-pros-phosphohistidine -> Sorbitol 6-phosphate + Protein histidine in the cytosol. Protein-N(pai)-phosphohistidine:sugar N(pai)-phosphotransferase (EC 2.7.1.191), encoded by KN046818_1_2702 and KN046818_1_4020.
- L-Ascorbate + Protein N-pros-phosphohistidine -> Protein histidine + L-Ascorbate 6-phosphate in the cytosol. rxn07486 (EC 2.7.1.191), encoded by KN046818_1_2702 and KN046818_1_4020.
- H+ + N-Acetyl-D-chondrosamine + Protein N-pros-phosphohistidine -> N-Acetyl-D-galactosamine 6-phosphate + Protein histidine in the cytosol. Protein-N(pai)-phosphohistidine:N-Acetyl-D-galactosamine N(pai)-phosphotransferase (EC 2.7.1.191), encoded by KN046818_1_2702 and KN046818_1_4020.
- H+ + Protein N-pros-phosphohistidine + D-Chondrosamine -> D-Galactosamine 6-phosphate + Protein histidine in the cytosol. Protein-N(pai)-phosphohistidine:D-Galactosamine N(pai)-phosphotransferase (EC 2.7.1.191), encoded by KN046818_1_2702 and KN046818_1_4020.
- TRHL + Protein N-pros-phosphohistidine -> Trehalose 6-phosphate + Protein histidine in the cytosol. rxn11965 (EC 2.7.1.191), encoded by KN046818_1_2702 and KN046818_1_4020.
- H+ + Protein N-pros-phosphohistidine + N-Acetylmuramate -> Protein histidine + MurNAc 6-phosphate in the cytosol. Protein-N(pai)-phosphohistidine:sugar N(pai)-phosphotransferase (EC 2.7.1.191), encoded by KN046818_1_2702 and KN046818_1_4020.
- Protein N-pros-phosphohistidine + ALPHA-D-MANNOSE -> D-mannose-6-phosphate + Protein histidine in the cytosol. Protein-N(pai)-phosphohistidine:sugar N(pai)-phosphotransferase (EC 2.7.1.191), encoded by KN046818_1_2702 and KN046818_1_4020.
- Protein N-pros-phosphohistidine + beta-D-Mannose -> D-mannose-6-phosphate + Protein histidine in the cytosol. Protein-N(pai)-phosphohistidine:sugar N(pai)-phosphotransferase (EC 2.7.1.191), encoded by KN046818_1_2702 and KN046818_1_4020.
- Protein N-pros-phosphohistidine + beta-D-Glucosamine -> D-Glucosamine phosphate + Protein histidine in the cytosol. Protein-N(pai)-phosphohistidine:sugar N(pai)-phosphotransferase (EC 2.7.1.191), encoded by KN046818_1_2702 and KN046818_1_4020.
- Protein N-pros-phosphohistidine + ALPHA-D-GLUCOSE -> Protein histidine + 6-O-phosphonato-alpha-D-glucopyranose in the cytosol. Protein-N(pai)-phosphohistidine:sugar N(pai)-phosphotransferase (EC 2.7.1.191), encoded by KN046818_1_2702 and KN046818_1_4020.
- Protein N-pros-phosphohistidine + alpha-Maltose -> maltose-6-phosphate + Protein histidine in the cytosol. Protein-N(pai)-phosphohistidine:sugar N(pai)-phosphotransferase (EC 2.7.1.191), encoded by KN046818_1_2702 and KN046818_1_4020.
- Protein N-pros-phosphohistidine + beta-Maltose -> maltose-6-phosphate + Protein histidine in the cytosol. Protein-N(pai)-phosphohistidine:sugar N(pai)-phosphotransferase (EC 2.7.1.191), encoded by KN046818_1_2702 and KN046818_1_4020.
- Protein N-pros-phosphohistidine + beta-Lactose -> Lactose-6-phosphate + Protein histidine in the cytosol. Protein-N(pai)-phosphohistidine:sugar N(pai)-phosphotransferase (EC 2.7.1.191), encoded by KN046818_1_2702 and KN046818_1_4020.
- Protein N-pros-phosphohistidine + N-Acetyl-beta-D-glucosamine -> N-Acetyl-D-glucosamine 6-phosphate + Protein histidine in the cytosol. Protein-N(pai)-phosphohistidine:sugar N(pai)-phosphotransferase (EC 2.7.1.191), encoded by KN046818_1_2702 and KN046818_1_4020.
- H+ + Protein N-pros-phosphohistidine + N-Acetyl-beta-D-galactosamine -> N-Acetyl-D-galactosamine 6-phosphate + Protein histidine in the cytosol. Protein-N(pai)-phosphohistidine:N-Acetyl-D-galactosamine N(pai)-phosphotransferase (EC 2.7.1.191), encoded by KN046818_1_2702 and KN046818_1_4020.
- Protein N-pros-phosphohistidine + N-Acetylmuramate -> Protein histidine + 2-acetamido-3-O-[(1R)-1-carboxylatoethyl]-2-deoxy-6-O-phosphonato-beta-D-glucopyranose in the cytosol. Protein-N(pai)-phosphohistidine:sugar N(pai)-phosphotransferase (EC 2.7.1.191), encoded by KN046818_1_2702 and KN046818_1_4020.
- L-Fucose + Protein N-pros-phosphohistidine -> Protein histidine + L-Fucose 1-phosphate in the cytosol. R08860 (EC 2.7.1.191), encoded by KN046818_1_2702 and KN046818_1_4020.